Tyrosine metabolism in Escherichia coli P0299917 4
Subsystem of AGORA2 Escherichia coli P0299917 4, a genome-scale metabolic model of Escherichia coli P0299917 4, version 2.01. It holds 7 reactions and 9 genes.

1. Arogenate dehydrogenase (NAD+), EC 1.3.1.43
   L-Arogenate + NAD+ <=> CO2 + NADH + L-tyrosine  (cytosol)
   Genes: 1116050.3.2932_10_23.peg

2. 2-iminoacetate synthase
   S-Adenosyl-L-methionine + NADPH + L-tyrosine <=> 5-Deoxyadenosine + H+ + Iminoglycine + L-methionine + NADP+ + p-Cresol  (cytosol)
   Genes: 1116050.3.4506.peg

3. Tyrosine Transaminase, EC 2.6.1.1, 2.6.1.5, 2.6.1.57, 2.6.1.9
   2-Oxoglutarate + L-tyrosine <=> 3-(4-hydroxyphenyl)pyruvate + L-glutamate  (cytosol)
   Genes: 1116050.3.1049_21.peg or 1116050.3.2298_20.peg or 1116050.3.4579_16.peg or 1116050.3.4947_21.peg

4. 4-Hydroxyphenylpyruvate:Oxygen Oxidoreductase, EC 1.13.11.27
   3-(4-hydroxyphenyl)pyruvate + O2 => CO2 + homogentisate  (cytosol)
   Genes: ECP02999174_RS24000

5. prephenate dehydrogenase, EC 1.3.1.12
   NAD+ + Prephenate => 3-(4-hydroxyphenyl)pyruvate + CO2 + NADH  (cytosol)
   Genes: 1116050.3.2932_10_23.peg

6. PrephenateNADP+ oxidoreductase(decarboxylating), EC 1.3.1.13
   NADP+ + Prephenate => 3-(4-hydroxyphenyl)pyruvate + CO2 + NADPH  (cytosol)
   Genes: ECP02999174_RS14925

7. Tyramine:Oxygen Oxidoreductase (Deaminating) (Flavin-Containing) (Cytosol), EC 1.4.3.21, 1.4.3.4, 1.4.9.2, 1.4.99.4
   H2O + O2 + Tyramine => (4-hydroxyphenyl)acetaldehyde + Hydrogen peroxide + Ammonium  (cytosol)
   Genes: ECP02999174_RS07975

Genes: 1116050.3.4506.peg, ECP02999174_RS24000, 1116050.3.2932_10_23.peg, ECP02999174_RS14925, ECP02999174_RS07975, 1116050.3.1049_21.peg, 1116050.3.2298_20.peg, 1116050.3.4579_16.peg, 1116050.3.4947_21.peg